Generated by homology with MetaCyc database (JunGeng/Microbiota-D3), a genome-scale metabolic model of Veillonella parvula DSM 2008: subsystems with one or two reactions (part 1 of 4)

1. L-cysteine desulfhydrase;L-cysteine desulfidase, EC 4.4.1.1, 4.4.1.28
   L-cysteine + H2O -> ammonium + hydrogen sulfide + pyruvate  (system)
   Genes: CKV63_RS02085 [WP_012863973.1]
Subsystem: hydrogen sulfide biosynthesis II (mammalian)

1. L-1,2-propanediol oxidoreductase;L-lactaldehyde reductase, EC 1.1.1.77
   NAD+ + (S)-propane-1,2-diol <-> (S)-lactaldehyde + NADH + H+  (system)
   Genes: fucO [WP_012864972.1]
Subsystem: L-lactaldehyde degradation (anaerobic)

1. ethanol peroxidase, EC 1.11.1.6
   ethanol + hydrogen peroxide -> acetaldehyde + 2 H2O  (system)
   Genes: CKV63_RS08985 [WP_012864949.1]
Subsystem: ethanol degradation IV

1. L-lactate dehydrogenase, EC 1.1.1.27
   (S)-lactate + NAD+ <-> NADH + H+ + pyruvate  (system)
   Genes: CKV63_RS02535 [WP_012864037.1]
Subsystem: pyruvate fermentation to lactate

1. glutamine:fructose-6-phosphate amidotransferase;D-glucosamine-6-phosphate synthase;glutaminemdashfructose-6-phosphate transaminase;glucosamine:fructose-6-phosphate aminotransferase;L-glutaminemdashD-fructose-6-phosphate aminotransferase;glucosamine-fructose-6-phosphate aminotransferase, EC 2.6.1.16
   beta-D-fructofuranose 6-phosphate + L-glutamine <-> D-Glucosamine phosphate + L-glutamate  (system)
   Genes: glmS [WP_012863873.1]
2. phosphoglucosamine mutase, EC 5.4.2.10
   D-Glucosamine phosphate <-> alpha-D-glucosamine 1-phosphate  (system)
   Genes: glmM [WP_012863869.1]
Subsystem: CMP-legionaminate biosynthesis I

1. phosphohexose isomerase;phosphoglucose isomerase;glucose-6-phosphate isomerase;Glucose-6-phosphate isomerase;glucose 6-phosphate isomerase, EC 5.3.1.9
   D-glucose-6-phosphate <-> beta-D-fructofuranose 6-phosphate  (system)
   Genes: CKV63_RS03350 [WP_012864164.1]
2. glutamine:fructose-6-phosphate amidotransferase;D-glucosamine-6-phosphate synthase;glutaminemdashfructose-6-phosphate transaminase;glucosamine:fructose-6-phosphate aminotransferase;L-glutaminemdashD-fructose-6-phosphate aminotransferase;glucosamine-fructose-6-phosphate aminotransferase, EC 2.6.1.16
   beta-D-fructofuranose 6-phosphate + L-glutamine <-> D-Glucosamine phosphate + L-glutamate  (system)
   Genes: glmS [WP_012863873.1]
Subsystem: UDP-N-acetyl-D-galactosamine biosynthesis III

1. 1-acylglycerol-3-phosphate O-acyltransferase, EC 2.3.1.51
   Acyl-[acyl-carrier protein] + 1-stearoyl-sn-glycerol 3-phosphate -> 1-Stearoyl-L-Phosphatidate + Acyl carrier protein  (system)
   Genes: CKV63_RS04245 [WP_012864297.1]
Subsystem: oleate biosynthesis III (cyanobacteria)

1. lipid IVA (2-6) 3-deoxy-D-manno-octulosonic acid transferase, EC 2.4.99.12
   CMP-3-deoxy-beta-D-manno-octulosonate + lipid IVA -> CMP + alpha-Kdo-(2rarr6)-lipid IVA + H+  (system)
   Genes: CKV63_RS02740 [WP_012864072.1]
2. (KDO)-lipid IVA (2-4) 3-deoxy-D-manno-octulosonic acid transferase;KDO transferase, EC 2.4.99.13
   CMP-3-deoxy-beta-D-manno-octulosonate + alpha-Kdo-(2rarr6)-lipid IVA -> CMP + alpha-Kdo-(2->4)-alpha-Kdo-(2->6)-lipid IVA + H+  (system)
   Genes: CKV63_RS02740 [WP_012864072.1]
Subsystem: Kdo transfer to lipid IVA I

1. lipid IVA (2-6) 3-deoxy-D-manno-octulosonic acid transferase, EC 2.4.99.12
   CMP-3-deoxy-beta-D-manno-octulosonate + lipid IVA -> CMP + alpha-Kdo-(2rarr6)-lipid IVA + H+  (system)
   Genes: CKV63_RS02740 [WP_012864072.1]
Subsystem: Kdo transfer to lipid IVA II

1. isochorismate synthase;vibriobactin-specific isochorismate synthase, EC 5.4.4.2
   chorismate <-> isochorismate  (system)
   Genes: CKV63_RS01865 [WP_012863935.1]
Subsystem: 2,3-dihydroxybenzoate biosynthesis

1. isochorismate synthase;vibriobactin-specific isochorismate synthase, EC 5.4.4.2
   chorismate <-> isochorismate  (system)
   Genes: CKV63_RS01865 [WP_012863935.1]
Subsystem: salicylate biosynthesis I

1. IMP dehydrogenase;inosine-5'-monophosphate dehydrogenase;inosine 5'-monophosphate dehydrogenase, EC 1.1.1.205
   IMP + NAD+ + H2O <-> NADH + H+ + XMP  (system)
   Genes: guaB [WP_012864467.1]
Subsystem: adenosine nucleotides degradation I

1. IMP dehydrogenase;inosine-5'-monophosphate dehydrogenase;inosine 5'-monophosphate dehydrogenase, EC 1.1.1.205
   IMP + NAD+ + H2O <-> NADH + H+ + XMP  (system)
   Genes: guaB [WP_012864467.1]
Subsystem: inosine 5'-phosphate degradation

1. hypoxanthine phosphoribosyltransferase, EC 2.4.2.8
   hypoxanthine + 5-phospho-alpha-D-ribose 1-diphosphate -> IMP + diphosphate  (system)
   Genes: hpt [WP_012864042.1]
Subsystem: adenine and adenosine salvage III

1. adenine deaminase, EC 3.5.4.2
   adenine + H+ + H2O -> ammonium + hypoxanthine  (system)
   Genes: ade [WP_012864249.1]
2. hypoxanthine phosphoribosyltransferase, EC 2.4.2.8
   hypoxanthine + 5-phospho-alpha-D-ribose 1-diphosphate -> IMP + diphosphate  (system)
   Genes: hpt [WP_012864042.1]
Subsystem: adenine salvage

1. hydroxypyruvate reductase;hydroxypyruvate oxidoreductase;hydroxypyruvate reductase Me, EC 1.1.1.81
   (R)-glycerate + NAD(P)+ <-> NADH-P-OR-NOP + hydroxypyruvate + H+  (system)
   Genes: CKV63_RS01250 [WP_012863833.1]
Subsystem: L-serine biosynthesis II

1. magnesium chelatase, EC 6.6.1.1
   ATP + Mg2+ + protoporphyrin IX + H2O -> ADP + Mg-protoporphyrin + 3 H+ + phosphate  (system)
   Genes: CKV63_RS00350 [WP_012863678.1] or CKV63_RS00355 [WP_012863679.1]
2. uroporphyrinogen-III decarboxylase;uroporphyrinogen decarboxylase;uroporphyrinogen III decarboxylase, EC 4.1.1.37
   4 H+ + uroporphyrinogen-III -> 4 CO2 + coproporphyrinogen III  (system)
   Genes: hemE [WP_042466668.1]
Subsystem: 3,8-divinyl-chlorophyllide a biosynthesis I (aerobic, light-dependent)

1. magnesium chelatase, EC 6.6.1.1
   ATP + Mg2+ + protoporphyrin IX + H2O -> ADP + Mg-protoporphyrin + 3 H+ + phosphate  (system)
   Genes: CKV63_RS00350 [WP_012863678.1] or CKV63_RS00355 [WP_012863679.1]
2. uroporphyrinogen-III decarboxylase;uroporphyrinogen decarboxylase;uroporphyrinogen III decarboxylase, EC 4.1.1.37
   4 H+ + uroporphyrinogen-III -> 4 CO2 + coproporphyrinogen III  (system)
   Genes: hemE [WP_042466668.1]
Subsystem: 3,8-divinyl-chlorophyllide a biosynthesis III (aerobic, light independent)

1. homoserine kinase, EC 2.7.1.39
   ATP + L-homoserine -> ADP + O-phospho-L-homoserine + H+  (system)
   Genes: thrB [WP_012864343.1]
Subsystem: L-methionine biosynthesis II (plants)

1. homoserine kinase, EC 2.7.1.39
   ATP + L-homoserine -> ADP + O-phospho-L-homoserine + H+  (system)
   Genes: thrB [WP_012864343.1]
2. threonine synthase, EC 4.2.3.1
   O-phospho-L-homoserine + H2O -> phosphate + L-threonine  (system)
   Genes: thrC [WP_012864628.1]
Subsystem: L-threonine biosynthesis

1. cob(I)alamin-dependent methionine synthase, EC 2.1.1.13
   5-METHYL-THF-GLU-N + L-homocysteine -> L-methionine + H4PteGlun  (system)
   Genes: CKV63_RS09495 [WP_012865040.1]
Subsystem: L-methionine biosynthesis III

1. cob(I)alamin-dependent methionine synthase, EC 2.1.1.13
   5-METHYL-THF-GLU-N + L-homocysteine -> L-methionine + H4PteGlun  (system)
   Genes: CKV63_RS09495 [WP_012865040.1]
2. homocysteine S-methyltransferase;S-methylmethionine homocysteine methyltransferase;S-methyl-L-methionine:homocysteine S-methyltransferase;S-methylmethionine:homocysteine S-methyltransferase, EC 2.1.1.10
   S-methyl-L-methionine + L-homocysteine -> 2 L-methionine + H+  (system)
   Genes: mmuM [WP_012863924.1]
Subsystem: L-methionine salvage from L-homocysteine

1. 4-(beta-D-ribofuranosyl)-N-succinylaminobenzene 5'-phosphate lyase
   4-(beta-D-ribofuranosyl)-N-succinylaminobenzene 5'-phosphate -> 4-(beta-D-ribofuranosyl)aminobenzene-5'-phosphate + fumarate  (system)
   Genes: purB [WP_004694564.1]
Subsystem: tetrahydromethanopterin biosynthesis

1. (2-amino-4-hydroxy-7,8-dihydropteridin-6-yl)methyl-diphosphate:4-aminobenzoate 2-amino-4-hydroxydihydropteridine-6-methenyltransferase;dihydropteroate synthase, EC 2.5.1.15
   (7,8-dihydropterin-6-yl)methyl diphosphate + 4-aminobenzoate -> 7,8-dihydropteroate + diphosphate  (system)
   Genes: folP [WP_012864034.1]
2. dihydrofolate reductase, EC 1.5.1.3
   DIHYDROFOLATE-GLU-N + NADPH + H+ -> NADP+ + H4PteGlun  (system)
   Genes: CKV63_RS07095 [WP_008715045.1]
Subsystem: tetrahydrofolate biosynthesis

1. guanosine phosphorylase, EC 2.4.2.15, 2.4.2.1
   guanosine + phosphate <-> guanine + alpha-D-ribose-1-phosphate  (system)
   Genes: mtnP [WP_012864384.1]
2. guanine phosphoribosyltransferase, EC 2.4.2.8
   guanine + 5-phospho-alpha-D-ribose 1-diphosphate -> GMP + diphosphate  (system)
   Genes: hpt [WP_012864042.1]
Subsystem: guanine and guanosine salvage

1. guanine phosphoribosyltransferase, EC 2.4.2.8
   guanine + 5-phospho-alpha-D-ribose 1-diphosphate -> GMP + diphosphate  (system)
   Genes: hpt [WP_012864042.1]
Subsystem: guanine and guanosine salvage II

1. guanine deaminase, EC 3.5.4.3
   guanine + H+ + H2O -> ammonium + xanthine  (system)
   Genes: guaD [WP_012864050.1]
Subsystem: guanosine nucleotides degradation II

1. guanosine phosphorylase, EC 2.4.2.15, 2.4.2.1
   guanosine + phosphate <-> guanine + alpha-D-ribose-1-phosphate  (system)
   Genes: mtnP [WP_012864384.1]
2. guanine deaminase, EC 3.5.4.3
   guanine + H+ + H2O -> ammonium + xanthine  (system)
   Genes: guaD [WP_012864050.1]
Subsystem: guanosine nucleotides degradation III

1. GTP cyclohydrolase II, EC 3.5.4.25
   GTP + 3 H2O -> 2,5-diamino-6-(5-phospho-D-ribosylamino)pyrimidin-4(3H)-one + formate + diphosphate + 2 H+  (system)
   Genes: CKV63_RS04850 [WP_012864387.1]
Subsystem: 6-hydroxymethyl-dihydropterin diphosphate biosynthesis III (Chlamydia)

1. GTP cyclohydrolase;GTP cyclohydrolase I, EC 3.5.4.16
   GTP + H2O -> 7,8-dihydroneopterin 3'-triphosphate + formate + H+  (system)
   Genes: folE [WP_004698508.1] or folE [WP_012864567.1]
Subsystem: 6-hydroxymethyl-dihydropterin diphosphate biosynthesis I

1. GTP cyclohydrolase;GTP cyclohydrolase I, EC 3.5.4.16
   GTP + H2O -> 7,8-dihydroneopterin 3'-triphosphate + formate + H+  (system)
   Genes: folE [WP_004698508.1] or folE [WP_012864567.1]
Subsystem: 6-hydroxymethyl-dihydropterin diphosphate biosynthesis IV (Plasmodium)

1. GTP cyclohydrolase;GTP cyclohydrolase I, EC 3.5.4.16
   GTP + H2O -> 7,8-dihydroneopterin 3'-triphosphate + formate + H+  (system)
   Genes: folE [WP_004698508.1] or folE [WP_012864567.1]
2. 7,8-dihydropterin deaminase, EC 3.5.4.3
   7,8-dihydropterin + H+ + H2O -> ammonium + 7,8-dihydrolumazine  (system)
   Genes: guaD [WP_012864050.1]
   Evidence: PMID 19567870
Subsystem: drosopterin and aurodrosopterin biosynthesis

1. GTP cyclohydrolase;GTP cyclohydrolase I, EC 3.5.4.16
   GTP + H2O -> 7,8-dihydroneopterin 3'-triphosphate + formate + H+  (system)
   Genes: folE [WP_004698508.1] or folE [WP_012864567.1]
Subsystem: erythro-tetrahydrobiopterin biosynthesis I

1. GTP cyclohydrolase;GTP cyclohydrolase I, EC 3.5.4.16
   GTP + H2O -> 7,8-dihydroneopterin 3'-triphosphate + formate + H+  (system)
   Genes: folE [WP_004698508.1] or folE [WP_012864567.1]
Subsystem: erythro-tetrahydrobiopterin biosynthesis II

1. GTP cyclohydrolase;GTP cyclohydrolase I, EC 3.5.4.16
   GTP + H2O -> 7,8-dihydroneopterin 3'-triphosphate + formate + H+  (system)
   Genes: folE [WP_004698508.1] or folE [WP_012864567.1]
2. 7-cyano-7-deazaguanine synthase, EC 6.3.4.20
   ammonium + ATP + 7-carboxy-7-deazaguanine -> preQ0 + ADP + H+ + phosphate + H2O  (system)
   Genes: queC [WP_012864801.1]
Subsystem: preQ0 biosynthesis

1. GTP cyclohydrolase;GTP cyclohydrolase I, EC 3.5.4.16
   GTP + H2O -> 7,8-dihydroneopterin 3'-triphosphate + formate + H+  (system)
   Genes: folE [WP_004698508.1] or folE [WP_012864567.1]
Subsystem: tetrahydromonapterin biosynthesis

1. GTP cyclohydrolase;GTP cyclohydrolase I, EC 3.5.4.16
   GTP + H2O -> 7,8-dihydroneopterin 3'-triphosphate + formate + H+  (system)
   Genes: folE [WP_004698508.1] or folE [WP_012864567.1]
Subsystem: threo-tetrahydrobiopterin biosynthesis

1. 5-carboxymethylaminomethyluridineuridine-[tRNA] synthase;5-carboxymethylaminomethyluridine-tRNA synthase
   an oxidized electron carrier + glycine + GTP + (-)CH2H4folate + H2O + a tRNA uridine34 -> DIHYDROFOLATE-GLU-N + A(H2) + GDP + 2 H+ + phosphate + 5-carbo-me-ami-me-ur-34-tRNALeu  (system)
   Genes: mnmG [WP_012865043.1]
Subsystem: tRNA-uridine 2-thiolation (yeast mitochondria)

1. S-lactoylglutathione hydrolase;glyoxalase II (cytoplasmic);hydroxyacylglutathione hydrolase, EC 3.1.2.6
   (R)-S-lactoylglutathione + H2O -> (R)-lactate + glutathione + H+  (system)
   Genes: CKV63_RS06170 [WP_008601381.1]
Subsystem: methylglyoxal degradation I

1. serine hydroxymethyltransferase;5,10-methylenetetrahydrofolate:glycine hydroxymethyltransferase, EC 2.1.2.1
   L-serine + H4PteGlun <-> glycine + (-)CH2H4folate + H2O  (system)
   Genes: CKV63_RS05570 [WP_012864498.1]
2. formate--tetrahydrofolate ligase;formate:tetrahydrofolate ligase;formyltetrahydrofolate synthetase;formate:tetrahydropteroylpolyglutamate ligase;formate-tetrahydrofolate ligase, EC 6.3.4.3
   ATP + formate + H4PteGlun <-> ADP + FORMYL-THF-GLU-N + phosphate  (system)
   Genes: CKV63_RS06565 [WP_012864634.1]
Subsystem: folate polyglutamylation

1. serine hydroxymethyltransferase;5,10-methylenetetrahydrofolate:glycine hydroxymethyltransferase, EC 2.1.2.1
   L-serine + H4PteGlun <-> glycine + (-)CH2H4folate + H2O  (system)
   Genes: CKV63_RS05570 [WP_012864498.1]
Subsystem: glycine betaine degradation I

1. serine hydroxymethyltransferase;5,10-methylenetetrahydrofolate:glycine hydroxymethyltransferase, EC 2.1.2.1
   L-serine + H4PteGlun <-> glycine + (-)CH2H4folate + H2O  (system)
   Genes: CKV63_RS05570 [WP_012864498.1]
Subsystem: glycine betaine degradation II (mammalian)

1. serine hydroxymethyltransferase;5,10-methylenetetrahydrofolate:glycine hydroxymethyltransferase, EC 2.1.2.1
   L-serine + H4PteGlun <-> glycine + (-)CH2H4folate + H2O  (system)
   Genes: CKV63_RS05570 [WP_012864498.1]
Subsystem: glycine biosynthesis I

1. serine hydroxymethyltransferase;5,10-methylenetetrahydrofolate:glycine hydroxymethyltransferase, EC 2.1.2.1
   L-serine + H4PteGlun <-> glycine + (-)CH2H4folate + H2O  (system)
   Genes: CKV63_RS05570 [WP_012864498.1]
Subsystem: photorespiration

1. glyoxylate reductase;glycolate dehydrogenase, EC 1.1.1.26
   glycolate + NAD+ <-> glyoxylate + NADH + H+  (system)
   Genes: CKV63_RS06505 [WP_012864625.1]
Subsystem: D-xylose degradation IV

1. glyoxylate reductase;glycolate dehydrogenase, EC 1.1.1.26
   glycolate + NAD+ <-> glyoxylate + NADH + H+  (system)
   Genes: CKV63_RS06505 [WP_012864625.1]
Subsystem: L-arabinose degradation IV

1. alanylglutamate dipeptidase, EC 3.4.13.18
   L-alanyl-L-glutamate + H2O -> L-glutamate + L-alanine  (system)
   Genes: CKV63_RS01375 [WP_012863850.1]
2. peptidoglycan LD-carboxypeptidase;muramoyltetrapeptide carboxypeptidase;L,D-carboxypeptidase, EC 3.4.17.13
   L-alanyl-gamma-D-glutamyl-meso-2,6-diaminopimeloyl-D-alanine + H2O -> D-alanine + L-alanyl-gamma-D-glutamyl-meso-diaminopimelate  (system)
   Genes: CKV63_RS06010 [WP_008714242.1] or CKV63_RS02495 [WP_012864031.1]
Subsystem: muropeptide degradation

1. glycolaldehyde reductase, EC 1.1.1.77
   ethylene glycol + NAD+ <-> glycolaldehyde + NADH + H+  (system)
   Genes: fucO [WP_012864972.1]
Subsystem: ethylene glycol degradation

1. glycerol dehydrogenase, EC 1.1.1.6
   glycerol + NAD+ <-> dihydroxyacetone + NADH + H+  (system)
   Genes: CKV63_RS08205 [WP_012864830.1]
Subsystem: glycerol degradation II

1. glycerol dehydrogenase, EC 1.1.1.6
   glycerol + NAD+ <-> dihydroxyacetone + NADH + H+  (system)
   Genes: CKV63_RS08205 [WP_012864830.1]
Subsystem: glycerol degradation V

1. glycerol-3-phosphate dehydrogenase, EC 1.1.1.94
   glycerone phosphate + NADH-P-OR-NOP + H+ -> sn-glycerol 3-phosphate + NAD(P)+  (system)
   Genes: CKV63_RS04265 [WP_012864301.1]
2. phosphatidate cytidylyltransferase;CTP:phosphatidate cytidyltransferase;CDP-diacylglycerol synthase, EC 2.7.7.41
   CTP + 1-acyl-2-hexadecenoyl-sn-glycero-3-phosphate + H+ -> CDP-DAG + diphosphate  (system)
   Genes: CKV63_RS04405 [WP_012864317.1]
Subsystem: CDP-diacylglycerol biosynthesis I

1. glycerol-3-phosphate dehydrogenase, EC 1.1.1.94
   glycerone phosphate + NADH-P-OR-NOP + H+ -> sn-glycerol 3-phosphate + NAD(P)+  (system)
   Genes: CKV63_RS04265 [WP_012864301.1]
2. phosphatidate cytidylyltransferase;CTP:phosphatidate cytidyltransferase;CDP-diacylglycerol synthase, EC 2.7.7.41
   CTP + 1-acyl-2-hexadecenoyl-sn-glycero-3-phosphate + H+ -> CDP-DAG + diphosphate  (system)
   Genes: CKV63_RS04405 [WP_012864317.1]
Subsystem: CDP-diacylglycerol biosynthesis II

1. glycerol-3-phosphate dehydrogenase, EC 1.1.1.94
   glycerone phosphate + NADH-P-OR-NOP + H+ -> sn-glycerol 3-phosphate + NAD(P)+  (system)
   Genes: CKV63_RS04265 [WP_012864301.1]
2. phosphoglucomutase;alpha-phosphoglucomutase, EC 5.4.2.2
   alpha-D-glucopyranose 1-phosphate <-> D-glucose-6-phosphate  (system)
   Genes: CKV63_RS07975 [WP_012864795.1]
Subsystem: glucosylglycerol biosynthesis

1. glutamate 5-kinase;gamma-glutamyl kinase, EC 2.7.2.11
   ATP + L-glutamate -> ADP + gamma-L-glutamyl 5-phosphate  (system)
   Genes: proB [WP_012864283.1]
2. glutamate-5-semialdehyde dehydrogenase;gamma-glutamyl phosphate reductase, EC 1.2.1.41
   gamma-L-glutamyl 5-phosphate + NADPH + H+ -> L-glutamate-5-semialdehyde + NADP+ + phosphate  (system)
   Genes: CKV63_RS04140 [WP_012864284.1]
Subsystem: L-Ndelta-acetylornithine biosynthesis

1. glutamate 5-kinase;gamma-glutamyl kinase, EC 2.7.2.11
   ATP + L-glutamate -> ADP + gamma-L-glutamyl 5-phosphate  (system)
   Genes: proB [WP_012864283.1]
2. glutamate-5-semialdehyde dehydrogenase;gamma-glutamyl phosphate reductase, EC 1.2.1.41
   gamma-L-glutamyl 5-phosphate + NADPH + H+ -> L-glutamate-5-semialdehyde + NADP+ + phosphate  (system)
   Genes: CKV63_RS04140 [WP_012864284.1]
Subsystem: L-ornithine biosynthesis II

1. tetracenomycin E C-9 O-methyltransferase
   tetracenomycin E + S-Adenosyl-L-methionine -> S-adenosyl-L-homocysteine + tetracenomycin A2  (system)
   Genes: CKV63_RS04445 [WP_012864322.1]
   Evidence: PMID 18310024
Subsystem: tetracenomycin C biosynthesis

1. glutamate dehydrogenase 1 (NADP-dependent);glutamate dehydrogenase 2 (NADP-dependent);glutamate dehydrogenase (NADP-dependent);L-glutamate:NADP+ oxidoreductase (deaminating), EC 1.4.1.4
   L-glutamate + NADP+ + H2O <-> 2-oxoglutarate + ammonium + NADPH + H+  (system)
   Genes: CKV63_RS08855 [WP_012864923.1]
Subsystem: L-glutamate biosynthesis III

1. glutamate dehydrogenase 1 (NADP-dependent);glutamate dehydrogenase 2 (NADP-dependent);glutamate dehydrogenase (NADP-dependent);L-glutamate:NADP+ oxidoreductase (deaminating), EC 1.4.1.4
   L-glutamate + NADP+ + H2O <-> 2-oxoglutarate + ammonium + NADPH + H+  (system)
   Genes: CKV63_RS08855 [WP_012864923.1]
Subsystem: nitrate reduction V (assimilatory)

1. glutamate dehydrogenase 1 (NADP-dependent);glutamate dehydrogenase 2 (NADP-dependent);glutamate dehydrogenase (NADP-dependent);L-glutamate:NADP+ oxidoreductase (deaminating), EC 1.4.1.4
   L-glutamate + NADP+ + H2O <-> 2-oxoglutarate + ammonium + NADPH + H+  (system)
   Genes: CKV63_RS08855 [WP_012864923.1]
Subsystem: nitrate reduction VI (assimilatory)

1. glutamate dehydrogenase 1 (NADP-dependent);glutamate dehydrogenase 2 (NADP-dependent);glutamate dehydrogenase (NADP-dependent);L-glutamate:NADP+ oxidoreductase (deaminating), EC 1.4.1.4
   L-glutamate + NADP+ + H2O <-> 2-oxoglutarate + ammonium + NADPH + H+  (system)
   Genes: CKV63_RS08855 [WP_012864923.1]
2. fumarase;fumarate hydratase;fumarase C;fumarase A;fumarase B, EC 4.2.1.2
   (S)-malate <-> fumarate + H2O  (system)
   Genes: CKV63_RS07875 [WP_004695073.1] or CKV63_RS08535 [WP_012864881.1]
Subsystem: partial TCA cycle (obligate autotrophs)

1. glutamate synthase (NADH-dependent), EC 1.4.1.14
   2-oxoglutarate + L-glutamine + NADH + H+ -> 2 L-glutamate + NAD+  (system)
   Genes: gltB [WP_012864866.1]
Subsystem: L-glutamate biosynthesis IV

1. glutamate synthase (NADH-dependent), EC 1.4.1.14
   2-oxoglutarate + L-glutamine + NADH + H+ -> 2 L-glutamate + NAD+  (system)
   Genes: gltB [WP_012864866.1]
Subsystem: ammonia assimilation cycle I

1. glutamate dehydrogenase (NAD-dependent);NAD-dependent glutamate dehydrogenase, EC 1.4.1.2
   L-glutamate + NAD+ + H2O -> 2-oxoglutarate + ammonium + NADH + H+  (system)
   Genes: CKV63_RS08000 [WP_012864799.1]
Subsystem: 4-aminobutanoate degradation V

1. glutamate dehydrogenase (NAD-dependent);NAD-dependent glutamate dehydrogenase, EC 1.4.1.2
   L-glutamate + NAD+ + H2O -> 2-oxoglutarate + ammonium + NADH + H+  (system)
   Genes: CKV63_RS08000 [WP_012864799.1]
Subsystem: L-alanine degradation II (to D-lactate)

1. glutamate dehydrogenase (NAD-dependent);NAD-dependent glutamate dehydrogenase, EC 1.4.1.2
   L-glutamate + NAD+ + H2O -> 2-oxoglutarate + ammonium + NADH + H+  (system)
   Genes: CKV63_RS08000 [WP_012864799.1]
Subsystem: L-glutamate degradation I

1. glutamate dehydrogenase (NAD-dependent);NAD-dependent glutamate dehydrogenase, EC 1.4.1.2
   L-glutamate + NAD+ + H2O -> 2-oxoglutarate + ammonium + NADH + H+  (system)
   Genes: CKV63_RS08000 [WP_012864799.1]
2. glutaconyl-CoA decarboxylase
   (E)-glutaconyl-CoA + H+ -> CO2 + crotonyl-CoA  (system)
   Genes: mmdB [WP_004696480.1]
Subsystem: L-glutamate degradation V (via hydroxyglutarate)

1. glutamate dehydrogenase (NAD-dependent);NAD-dependent glutamate dehydrogenase, EC 1.4.1.2
   L-glutamate + NAD+ + H2O -> 2-oxoglutarate + ammonium + NADH + H+  (system)
   Genes: CKV63_RS08000 [WP_012864799.1]
Subsystem: ethylene biosynthesis IV (engineered)

1. UDP-acetamido-4-amino-6-deoxygalactopyranose transaminase;UDP-2-acetamido-2,6-dideoxy-alpha-D-xylo-hex-4-ulose aminotransferase, EC 2.6.1.92
   2-oxoglutarate + UDP-2-acetamido-4-amino-2,4,6-trideoxy-alpha-D-galactose <-> UDP-2-acetamido-2,6-dideoxy-alpha-D-xylo-hex-4-ulose + L-glutamate  (system)
   Genes: CKV63_RS03420 [WP_012864174.1]
   Evidence: PMID 23458065
2. UDP-N-acetylglucosamine 4,6-dehydratase (configuration-retaining);UDP-N-acetylglucosamine C-6 dehydratase, EC 4.2.1.135
   UDP-N-acetyl-alpha-D-glucosamine -> UDP-2-acetamido-2,6-dideoxy-alpha-D-xylo-hex-4-ulose + H2O  (system)
   Genes: CKV63_RS03405 [WP_012864171.1]
   Evidence: PMID 6286454, 16286454, 21506607
Subsystem: UDP-yelosamine biosynthesis

1. UTP-glucose-1-phosphate uridylyltransferase;UTP--glucose-1-phosphate uridylyltransferase;UDP-glucose pyrophosphorylase;UTPmdashglucose-1-phosphate uridylyltransferase;UTP:glucose-1-phosphate uridylyltransferase;UDP-galactose/glucose pyrophosphorylase;UDP-D-glucose pyrophosphorylase, EC 2.7.7.64, 2.7.7.9
   alpha-D-glucopyranose 1-phosphate + H+ + UTP <-> UDP-alpha-D-glucose + diphosphate  (system)
   Genes: galU [WP_004693334.1]
   Evidence: PMID 16829585
2. phosphoglucomutase;alpha-phosphoglucomutase, EC 5.4.2.2
   alpha-D-glucopyranose 1-phosphate <-> D-glucose-6-phosphate  (system)
   Genes: CKV63_RS07975 [WP_012864795.1]
Subsystem: UDP-alpha-D-glucose biosynthesis I

1. UTP-glucose-1-phosphate uridylyltransferase;UTP--glucose-1-phosphate uridylyltransferase;UDP-glucose pyrophosphorylase;UTPmdashglucose-1-phosphate uridylyltransferase;UTP:glucose-1-phosphate uridylyltransferase;UDP-galactose/glucose pyrophosphorylase;UDP-D-glucose pyrophosphorylase, EC 2.7.7.64, 2.7.7.9
   alpha-D-glucopyranose 1-phosphate + H+ + UTP <-> UDP-alpha-D-glucose + diphosphate  (system)
   Genes: galU [WP_004693334.1]
   Evidence: PMID 16829585
2. UDP-glucose 4-epimerase;UDP-galactose 4-epimerase;UDP-D-glucose/UDP-D-galactose 4-epimerase;UDP-glucose-4-epimerase, EC 5.1.3.2
   UDP-alpha-D-glucose <-> UDP-alpha-D-galactose  (system)
   Genes: CKV63_RS00155 [WP_012863643.1] or CKV63_RS03340 [WP_012864162.1] or galE [WP_012864165.1]
Subsystem: stachyose degradation

1. undecaprenyl-phosphate N-acetylglucosaminyl 1-phosphate transferase;UDP-N-acetylglucosaminemdashundecaprenyl-phosphate N-acetylglucosaminephosphotransferase, EC 2.7.8.33
   di-trans,octa-cis-undecaprenyl phosphate + UDP-N-acetyl-alpha-D-glucosamine -> N-acetyl-alpha-D-glucosaminyldiphospho-ditrans,octacis-undecaprenol + UMP  (system)
   Genes: CKV63_RS07960 [WP_012864792.1]
Subsystem: Escherichia coli serotype O86 O-antigen biosynthesis

1. undecaprenyl-phosphate N-acetylglucosaminyl 1-phosphate transferase;UDP-N-acetylglucosaminemdashundecaprenyl-phosphate N-acetylglucosaminephosphotransferase, EC 2.7.8.33
   di-trans,octa-cis-undecaprenyl phosphate + UDP-N-acetyl-alpha-D-glucosamine -> N-acetyl-alpha-D-glucosaminyldiphospho-ditrans,octacis-undecaprenol + UMP  (system)
   Genes: CKV63_RS07960 [WP_012864792.1]
Subsystem: Escherichia coli serotype O9a O-antigen biosynthesis

1. undecaprenyl-phosphate N-acetylglucosaminyl 1-phosphate transferase;UDP-N-acetylglucosaminemdashundecaprenyl-phosphate N-acetylglucosaminephosphotransferase, EC 2.7.8.33
   di-trans,octa-cis-undecaprenyl phosphate + UDP-N-acetyl-alpha-D-glucosamine -> N-acetyl-alpha-D-glucosaminyldiphospho-ditrans,octacis-undecaprenol + UMP  (system)
   Genes: CKV63_RS07960 [WP_012864792.1]
Subsystem: beta-D-galactosaminyl-(1rarr3)-N-acetyl-alpha-D-galactosamine biosynthesis

1. undecaprenyl-phosphate N-acetylglucosaminyl 1-phosphate transferase;UDP-N-acetylglucosaminemdashundecaprenyl-phosphate N-acetylglucosaminephosphotransferase, EC 2.7.8.33
   di-trans,octa-cis-undecaprenyl phosphate + UDP-N-acetyl-alpha-D-glucosamine -> N-acetyl-alpha-D-glucosaminyldiphospho-ditrans,octacis-undecaprenol + UMP  (system)
   Genes: CKV63_RS07960 [WP_012864792.1]
Subsystem: enterobacterial common antigen biosynthesis

1. D-ribose pyranase, EC 5.4.99.62
   beta-D-ribopyranose <-> beta-D-ribofuranose  (system)
   Genes: rbsD [WP_012863711.1]
2. ribokinase, EC 2.7.1.15
   ATP + D-Ribose -> ADP + ribose-5-phosphate + H+  (system)
   Genes: rbsK [WP_012863712.1]
Subsystem: ribose phosphorylation

1. peptidoglycan LD-carboxypeptidase;muramoyltetrapeptide carboxypeptidase;L,D-carboxypeptidase, EC 3.4.17.13
   L-alanyl-gamma-D-glutamyl-meso-2,6-diaminopimeloyl-D-alanine + H2O -> D-alanine + L-alanyl-gamma-D-glutamyl-meso-diaminopimelate  (system)
   Genes: CKV63_RS06010 [WP_008714242.1] or CKV63_RS02495 [WP_012864031.1]
2. beta-N-acetylhexosaminidase;glcNAc-1,6-anhMurNAcaminidase, EC 3.2.1.52
   N-acetyl-beta-D-glucosamine-1,6-anhydro-N-acetyl-beta-D-muramate + H2O -> 1,6-anhydro-N-acetyl-beta-muramate + N-acetyl-beta-D-glucosamine  (system)
   Genes: CKV63_RS09130 [WP_012864973.1]
Subsystem: anhydromuropeptides recycling II

1. methenyl tetrahydrofolate cyclohydrolase;methenyltetrahydrofolate cyclohydrolase;5,10-methenyltetrahydrofolate 5-hydrolase (decyclizing);5,10-methenyl-tetrahydropteroyl-[gamma-Glu] 5-hydrolase (decyclizing), EC 3.5.4.9
   5-10-METHENYL-THF-GLU-N + H2O <-> FORMYL-THF-GLU-N + H+  (system)
   Genes: CKV63_RS06560 [WP_012864633.1] or CKV63_RS07830 [WP_012864773.1]
2. phosphoribosylglycinamide formyltransferase, EC 2.1.2.2
   N1-(5-phospho-beta-D-ribosyl)glycinamide + FORMYL-THF-GLU-N <-> N2-formyl-N1-(5-phospho-beta-D-ribosyl)glycinamide + H+ + H4PteGlun  (system)
   Genes: purN [WP_012863932.1]
Subsystem: tetrahydrofolate salvage from 5,10-methenyltetrahydrofolate

1. carbonic anhydrase;carbonate dehydratase;beta-carbonic anhydrase, EC 4.2.1.1
   hydrogencarbonate + H+ <-> CO2 + H2O  (system)
   Genes: CKV63_RS01165 [WP_012863820.1] or CKV63_RS06675 [WP_012864653.1]
   Evidence: PMID 2433278
Subsystem: C4 photosynthetic carbon assimilation cycle, NAD-ME type

1. carbonic anhydrase;carbonate dehydratase;beta-carbonic anhydrase, EC 4.2.1.1
   hydrogencarbonate + H+ <-> CO2 + H2O  (system)
   Genes: CKV63_RS01165 [WP_012863820.1] or CKV63_RS06675 [WP_012864653.1]
   Evidence: PMID 2433278
2. malate dehydrogenase (oxaloacetate-decarboxylating) (NADP+), EC 1.1.1.40
   (S)-malate + NADP+ -> CO2 + NADPH + pyruvate  (system)
   Genes: CKV63_RS02210 [WP_012863991.1]
Subsystem: C4 photosynthetic carbon assimilation cycle, NADP-ME type

1. carbonic anhydrase;carbonate dehydratase;beta-carbonic anhydrase, EC 4.2.1.1
   hydrogencarbonate + H+ <-> CO2 + H2O  (system)
   Genes: CKV63_RS01165 [WP_012863820.1] or CKV63_RS06675 [WP_012864653.1]
   Evidence: PMID 2433278
2. malate dehydrogenase (oxaloacetate-decarboxylating) (NADP+), EC 1.1.1.40
   (S)-malate + NADP+ -> CO2 + NADPH + pyruvate  (system)
   Genes: CKV63_RS02210 [WP_012863991.1]
Subsystem: C4 photosynthetic carbon assimilation cycle, PEPCK type

1. carbonic anhydrase;carbonate dehydratase;beta-carbonic anhydrase, EC 4.2.1.1
   hydrogencarbonate + H+ <-> CO2 + H2O  (system)
   Genes: CKV63_RS01165 [WP_012863820.1] or CKV63_RS06675 [WP_012864653.1]
   Evidence: PMID 2433278
Subsystem: CO2 fixation into oxaloacetate (anaplerotic)

1. carbonic anhydrase;carbonate dehydratase;beta-carbonic anhydrase, EC 4.2.1.1
   hydrogencarbonate + H+ <-> CO2 + H2O  (system)
   Genes: CKV63_RS01165 [WP_012863820.1] or CKV63_RS06675 [WP_012864653.1]
   Evidence: PMID 2433278
Subsystem: cyanate degradation

1. carbonic anhydrase;carbonate dehydratase;beta-carbonic anhydrase, EC 4.2.1.1
   hydrogencarbonate + H+ <-> CO2 + H2O  (system)
   Genes: CKV63_RS01165 [WP_012863820.1] or CKV63_RS06675 [WP_012864653.1]
   Evidence: PMID 2433278
2. malonic semialdehyde reductase;malonate semialdehyde reductase;3-hydroxypropionate:NADP+ oxidoreductase, EC 1.1.1.298
   3-oxopropanoate + NADPH + H+ -> 3-hydroxypropanoate + NADP+  (system)
   Genes: CKV63_RS00405 [WP_012863687.1]
Subsystem: glyoxylate assimilation

1. UDP-galactopyranose mutase, EC 5.4.99.9
   UDP-alpha-D-galactose <-> UDP-alpha-D-galactofuranose  (system)
   Genes: glf [WP_012863634.1]
Subsystem: O-antigen building blocks biosynthesis (E. coli)

1. UDP-galactopyranose mutase, EC 5.4.99.9
   UDP-alpha-D-galactose <-> UDP-alpha-D-galactofuranose  (system)
   Genes: glf [WP_012863634.1]
Subsystem: UDP-alpha-D-galactofuranose biosynthesis

1. UDP-glucose 4-epimerase;UDP-galactose 4-epimerase;UDP-D-glucose/UDP-D-galactose 4-epimerase;UDP-glucose-4-epimerase, EC 5.1.3.2
   UDP-alpha-D-glucose <-> UDP-alpha-D-galactose  (system)
   Genes: CKV63_RS00155 [WP_012863643.1] or CKV63_RS03340 [WP_012864162.1] or galE [WP_012864165.1]
2. UDP-galactopyranose mutase, EC 5.4.99.9
   UDP-alpha-D-galactose <-> UDP-alpha-D-galactofuranose  (system)
   Genes: glf [WP_012863634.1]
Subsystem: mycolyl-arabinogalactan-peptidoglycan complex biosynthesis

1. UDP-glucose 4-epimerase;UDP-galactose 4-epimerase;UDP-D-glucose/UDP-D-galactose 4-epimerase;UDP-glucose-4-epimerase, EC 5.1.3.2
   UDP-alpha-D-glucose <-> UDP-alpha-D-galactose  (system)
   Genes: CKV63_RS00155 [WP_012863643.1] or CKV63_RS03340 [WP_012864162.1] or galE [WP_012864165.1]
2. UDP-galactopyranose mutase, EC 5.4.99.9
   UDP-alpha-D-galactose <-> UDP-alpha-D-galactofuranose  (system)
   Genes: glf [WP_012863634.1]
Subsystem: superpathway of UDP-glucose-derived O-antigen building blocks biosynthesis

1. guanosine phosphorylase, EC 2.4.2.15, 2.4.2.1
   guanosine + phosphate <-> guanine + alpha-D-ribose-1-phosphate  (system)
   Genes: mtnP [WP_012864384.1]
2. uridine phosphorylase, EC 2.4.2.2, 2.4.2.3
   phosphate + uridine <-> alpha-D-ribose-1-phosphate + uracil  (system)
   Genes: CKV63_RS02050 [WP_012863966.1]
Subsystem: nucleoside and nucleotide degradation (archaea)

1. guanosine phosphorylase, EC 2.4.2.15, 2.4.2.1
   guanosine + phosphate <-> guanine + alpha-D-ribose-1-phosphate  (system)
   Genes: mtnP [WP_012864384.1]
2. phosphodeoxyribomutase;alpha-D-ribose 1,5-phosphomutase, EC 5.4.2.7
   alpha-D-ribose-1-phosphate <-> ribose-5-phosphate  (system)
   Genes: CKV63_RS03935 [WP_012864247.1]
Subsystem: purine ribonucleosides degradation

1. fumarase;fumarate hydratase;fumarase C;fumarase A;fumarase B, EC 4.2.1.2
   (S)-malate <-> fumarate + H2O  (system)
   Genes: CKV63_RS07875 [WP_004695073.1] or CKV63_RS08535 [WP_012864881.1]
2. succinate dehydrogenase (quinone), EC 1.3.5.1
   ETR-Quinones + succinate -> ETR-Quinols + fumarate  (system)
   Genes: CKV63_RS08785 [WP_012864913.1]
Subsystem: TCA cycle I (prokaryotic)

1. fumarase;fumarate hydratase;fumarase C;fumarase A;fumarase B, EC 4.2.1.2
   (S)-malate <-> fumarate + H2O  (system)
   Genes: CKV63_RS07875 [WP_004695073.1] or CKV63_RS08535 [WP_012864881.1]
2. succinate dehydrogenase (quinone), EC 1.3.5.1
   ETR-Quinones + succinate -> ETR-Quinols + fumarate  (system)
   Genes: CKV63_RS08785 [WP_012864913.1]
Subsystem: TCA cycle II (plants and fungi)

1. fumarase;fumarate hydratase;fumarase C;fumarase A;fumarase B, EC 4.2.1.2
   (S)-malate <-> fumarate + H2O  (system)
   Genes: CKV63_RS07875 [WP_004695073.1] or CKV63_RS08535 [WP_012864881.1]
Subsystem: TCA cycle III (animals)

1. fumarase;fumarate hydratase;fumarase C;fumarase A;fumarase B, EC 4.2.1.2
   (S)-malate <-> fumarate + H2O  (system)
   Genes: CKV63_RS07875 [WP_004695073.1] or CKV63_RS08535 [WP_012864881.1]
2. 2-oxoglutarate synthase;2-oxoglutarate:acceptor oxidoreductase;2-oxoglutarate:ferredoxin oxidoreductase, EC 1.2.7.3
   2-oxoglutarate + coenzyme A + 2 Oxidized-ferredoxins <-> CO2 + H+ + 2 Reduced-ferredoxins + succinyl-CoA  (system)
   Genes: CKV63_RS07515 [WP_004698101.1] or CKV63_RS07510 [WP_012864757.1]
Subsystem: TCA cycle VIII (helicobacter)

1. fumarase;fumarate hydratase;fumarase C;fumarase A;fumarase B, EC 4.2.1.2
   (S)-malate <-> fumarate + H2O  (system)
   Genes: CKV63_RS07875 [WP_004695073.1] or CKV63_RS08535 [WP_012864881.1]
2. methylmalonyl-CoA mutase, EC 5.4.99.2
   (R)-methylmalonyl-CoA <-> succinyl-CoA  (system)
   Genes: scpA [WP_004694550.1] or CKV63_RS06350 [WP_004696492.1] or CKV63_RS09075 [WP_012864963.1]
Subsystem: pyruvate fermentation to propanoate I

1. fumarase;fumarate hydratase;fumarase C;fumarase A;fumarase B, EC 4.2.1.2
   (S)-malate <-> fumarate + H2O  (system)
   Genes: CKV63_RS07875 [WP_004695073.1] or CKV63_RS08535 [WP_012864881.1]
2. succinate dehydrogenase (quinone), EC 1.3.5.1
   ETR-Quinones + succinate -> ETR-Quinols + fumarate  (system)
   Genes: CKV63_RS08785 [WP_012864913.1]
Subsystem: superpathway of glyoxylate cycle and fatty acid degradation

1. lipopolysaccharide core heptosyltransferase
   ADP-L-glycero-beta-D-manno-heptose + glucosyl-(heptosyl)2-Kdo2-lipid A-phosphate -> ADP + glucosyl-(heptosyl)3-Kdo2-lipid A-phosphate + H+  (system)
   Genes: CKV63_RS03865 [WP_012864236.1]
Subsystem: Lipid A-core biosynthesis (E. coli K-12)

1. D-sedoheptulose 7-phosphate isomerase, EC 5.3.1.28
   Sedoheptulose7-phosphate -> D-glycero-D-manno-heptose 7-phosphate  (system)
   Genes: gmhA [WP_012864233.1]
2. D-glycero-alpha-D-manno-heptose 1,7-bisphosphate 7-phosphatase, EC 3.1.3.83
   D-glycero-alpha-D-manno-heptose 1,7-bisphosphate + H2O -> D-glycero-alpha-D-manno-heptose 1-phosphate + phosphate  (system)
   Genes: CKV63_RS03860 [WP_012864235.1]
Subsystem: GDP-D-glycero-alpha-D-manno-heptose biosynthesis